Pathway: Phenylalanine, tyrosine and tryptophan biosynthesis - Synechococcus sp. WH 8109
KEGG pathway syh00400
Organism: Synechococcus sp. WH 8109 (Prokaryotes > Bacteria > Cyanobacteriota > Synechococcus)
Derived from the reference map by orthology, which does not show that the pathway is active here.
Class: Metabolism > Amino acid metabolism

Shikimate pathway, phosphoenolpyruvate + erythrose-4P => chorismate (module M00022, partly present):
1) Phosphoenolpyruvate + D-Erythrose 4-phosphate => 2-Dehydro-3-deoxy-D-arabino-heptonate 7-phosphate. Phosphoenolpyruvate + D-Erythrose 4-phosphate + H2O <=> 2-Dehydro-3-deoxy-D-arabino-heptonate 7-phosphate + Orthophosphate (R01826, EC 2.5.1.54). Catalysed by 3-deoxy-7-phosphoheptulonate synthase: aroF (Syncc8109_2736).
2) 2-Dehydro-3-deoxy-D-arabino-heptonate 7-phosphate => 3-Dehydroquinate. 2-Dehydro-3-deoxy-D-arabino-heptonate 7-phosphate <=> 3-Dehydroquinate + Orthophosphate (R03083, EC 4.2.3.4). Catalysed by 3-dehydroquinate synthase: aroB (Syncc8109_1220).
3) 3-Dehydroquinate <=> 3-Dehydroshikimate. 3-Dehydroquinate <=> 3-Dehydroshikimate + H2O (R03084, EC 4.2.1.10). Catalysed by 3-dehydroquinate dehydratase II: aroQ (Syncc8109_0554).
4) 3-Dehydroshikimate <=> Shikimate. Reaction R02413. No gene is listed for this step.
5) Shikimate => Shikimate 3-phosphate. ATP + Shikimate <=> ADP + Shikimate 3-phosphate (R02412, EC 2.7.1.71). Catalysed by shikimate kinase: aroK (Syncc8109_2443).
6) Shikimate 3-phosphate <=> 5-O-(1-Carboxyvinyl)-3-phosphoshikimate. Phosphoenolpyruvate + Shikimate 3-phosphate <=> Orthophosphate + 5-O-(1-Carboxyvinyl)-3-phosphoshikimate (R03460, EC 2.5.1.19). Catalysed by 3-phosphoshikimate 1-carboxyvinyltransferase: aroA (Syncc8109_1557).
7) 5-O-(1-Carboxyvinyl)-3-phosphoshikimate => Chorismate. 5-O-(1-Carboxyvinyl)-3-phosphoshikimate <=> Chorismate + Orthophosphate (R01714, EC 4.2.3.5). Catalysed by chorismate synthase: aroC (Syncc8109_0309).

Tryptophan biosynthesis, chorismate => tryptophan (module M00023, partly present):
1) Chorismate => Anthranilate. Chorismate + Ammonia <=> Anthranilate + Pyruvate + H2O (R00985, EC 4.1.3.27). Catalysed by anthranilate synthase component I: trpE (Syncc8109_0411). Alternatively: Chorismate + L-Glutamine <=> Anthranilate + Pyruvate + L-Glutamate (R00986, EC 4.1.3.27). Catalysed by anthranilate synthase component I: trpE.
2) Anthranilate <=> N-(5-Phospho-D-ribosyl)anthranilate. N-(5-Phospho-D-ribosyl)anthranilate + Diphosphate <=> Anthranilate + 5-Phospho-alpha-D-ribose 1-diphosphate (R01073, EC 2.4.2.18). Catalysed by anthranilate phosphoribosyltransferase: trpD (Syncc8109_1533).
3) N-(5-Phospho-D-ribosyl)anthranilate <=> 1-(2-Carboxyphenylamino)-1-deoxy-D-ribulose 5-phosphate (R03509, EC 5.3.1.24). Catalysed by phosphoribosylanthranilate isomerase: trpF (Syncc8109_1971).
4) 1-(2-Carboxyphenylamino)-1-deoxy-D-ribulose 5-phosphate <=> Indoleglycerol phosphate. 1-(2-Carboxyphenylamino)-1-deoxy-D-ribulose 5-phosphate <=> Indoleglycerol phosphate + CO2 + H2O (R03508, EC 4.1.1.48). Catalysed by indole-3-glycerol phosphate synthase: trpC (Syncc8109_1860).
5) Indoleglycerol phosphate <=> L-Tryptophan. L-Serine + Indoleglycerol phosphate <=> L-Tryptophan + D-Glyceraldehyde 3-phosphate + H2O (R02722, EC 4.2.1.20). Catalysed by tryptophan synthase alpha chain: trpA (Syncc8109_1698); tryptophan synthase beta chain: trpB (Syncc8109_2528).

Phenylalanine biosynthesis, chorismate => phenylpyruvate => phenylalanine (module M00024, partly present):
1) Chorismate <=> Prephenate (R01715, EC 5.4.99.5). Catalysed by chorismate mutase: tyrA (Syncc8109_0640).
2) Prephenate => Phenylpyruvate. Prephenate <=> Phenylpyruvate + H2O + CO2 (R01373, EC 4.2.1.51). Catalysed by prephenate dehydratase: pheA (Syncc8109_0321).
3) Phenylpyruvate <=> L-Phenylalanine. L-Phenylalanine + 2-Oxoglutarate <=> Phenylpyruvate + L-Glutamate (R00694, EC 2.6.1.1, 2.6.1.9). Catalysed by aspartate aminotransferase: aspC (Syncc8109_1393); histidinol-phosphate aminotransferase: hisC (Syncc8109_2559).

Further reactions:
3-(4-Hydroxyphenyl)pyruvate <=> L-Tyrosine. L-Tyrosine + 2-Oxoglutarate <=> 3-(4-Hydroxyphenyl)pyruvate + L-Glutamate (R00734, EC 2.6.1.1, 2.6.1.9). Catalysed by aspartate aminotransferase: aspC; histidinol-phosphate aminotransferase: hisC.
L-Arogenate => L-Tyrosine. L-Arogenate + NADP+ <=> L-Tyrosine + CO2 + NADPH + H+ (R00733, EC 1.3.1.78). Catalysed by arogenate dehydrogenase (NADP+): Syncc8109_0393.
L-Arogenate => L-Phenylalanine. L-Arogenate <=> L-Phenylalanine + H2O + CO2 (R00691, EC 4.2.1.51). Catalysed by prephenate dehydratase: pheA.
Indoleglycerol phosphate <=> Indole. Indoleglycerol phosphate <=> Indole + D-Glyceraldehyde 3-phosphate (R02340, EC 4.2.1.20). Catalysed by tryptophan synthase alpha chain: trpA; tryptophan synthase beta chain: trpB.
Indole => L-Tryptophan. L-Serine + Indole <=> L-Tryptophan + H2O (R00674, EC 4.2.1.20). Catalysed by tryptophan synthase alpha chain: trpA; tryptophan synthase beta chain: trpB.
